One subsystem of reconstructor (mishakula-group/BioEMMA_article), a genome-scale metabolic model of an organism or community that the file does not name: 3 reactions and 2 genes.
The model file names no subsystems; reactions are grouped by the subsystem or pathway that their identifiers have in BiGG, VMH, KEGG or MetaCyc, so a group may be only a fragment of its pathway.

- (+)-7-Isojasmonic acid CoA + Acetyl-CoA <-> 3-Oxo-OPC4-CoA + CoA in the cytosol. rxn07689 (EC 2.3.1.16), encoded by eco:b2342 or eco:b3845.
- OPC6-CoA + Acetyl-CoA <-> 3-Oxo-OPC8-CoA + CoA in the cytosol. rxn07681 (EC 2.3.1.16), encoded by eco:b2342 or eco:b3845.
- OPC4-CoA + Acetyl-CoA <-> 3-Oxo-OPC6-CoA + CoA in the cytosol. rxn07685 (EC 2.3.1.16), encoded by eco:b2342 or eco:b3845.

Genes: eco:b2342, eco:b3845

Subsystem: alpha-Linolenic acid metabolism